Cardiolipin Biosynthesis CL(18:1(11Z)/18:1(9Z)/22:6(4Z,7Z,10Z,13Z,16Z,19Z)/16:1(9Z)) (SMP0028663, PW029540)

Organism: Homo sapiens
Category: Metabolic

Description:
Cardiolipin (CL) is an important component of the inner mitochondrial membrane where it constitutes about 20% of the total lipid composition. It is essential for the optimal function of numerous enzymes that are involved in mitochondrial energy metabolism. (Wikipedia) Cardiolipin biosynthesis occurs mainly in the mitochondria, but there also exists an alternative synthesis route for CDP-diacylglycerol that takes place in the endoplasmic reticulum. This second route may supplement this pathway. All membrane-localized enzymes are coloured dark green in the image. First, dihydroxyacetone phosphate (or glycerone phosphate) from glycolysis is used by the cytosolic enzyme glycerol-3-phosphate dehydrogenase [NAD(+)] to synthesize sn-glycerol 3-phosphate. Second, the mitochondrial outer membrane enzyme glycerol-3-phosphate acyltransferase esterifies an acyl-group to the sn-1 position of sn-glycerol 3-phosphate to form 1-acyl-sn-glycerol 3-phosphate (lysophosphatidic acid or LPA). Third, the enzyme 1-acyl-sn-glycerol-3-phosphate acyltransferase converts LPA into phosphatidic acid (PA or 1,2-diacyl-sn-glycerol 3-phosphate) by esterifying an acyl-group to the sn-2 position of the glycerol backbone. PA is then transferred to the inner mitochondrial membrane to continue cardiolipin synthesis. Fourth, magnesium-dependent phosphatidate cytidylyltransferase catalyzes the conversion of PA into CDP-diacylglycerol. Fifth, CDP-diacylglycerol--glycerol-3-phosphate 3-phosphatidyltransferase synthesizes phosphatidylglycerophosphate (PGP). Sixth, phosphatidylglycerophosphatase and protein-tyrosine phosphatase dephosphorylates PGP to form phosphatidylglycerol (PG). Last, cardiolipin synthase catalyzes the synthesis of cardiolipin by transferring a phosphatidyl group from a second CDP-diacylglycerol to PG. It requires a divalent metal cation cofactor.

Proteins:
Phosphatidate cytidylyltransferase 2 (CDS2, O95674); Cardiolipin synthase (CRLS1, Q9UJA2); CDP-diacylglycerol--glycerol-3-phosphate 3-phosphatidyltransferase, mitochondrial (PGS1, Q32NB8); Glycerol-3-phosphate acyltransferase 1, mitochondrial (GPAM, Q9HCL2); Glycerol-3-phosphate dehydrogenase [NAD(+)], cytoplasmic (GPD1, P21695); Phosphatidylglycerophosphatase and protein-tyrosine phosphatase 1 (PTPMT1, Q8WUK0); 1-acyl-sn-glycerol-3-phosphate acyltransferase epsilon (AGPAT5, Q9NUQ2)

Metabolites:
CDP-DG(18:1(11Z)/18:1(9Z)); CDP-DG(22:6(4Z,7Z,10Z,13Z,16Z,19Z)/16:1(9Z)); CL(18:1(11Z)/18:1(9Z)/22:6(4Z,7Z,10Z,13Z,16Z,19Z)/16:1(9Z)); Coenzyme A; Cytidine monophosphate; Cytidine triphosphate; Dihydroxyacetone phosphate; Glycerol 3-phosphate; Hydrogen Ion; LPA(18:1(11Z)/0:0); NAD; NADH; Oleoyl-CoA; PA(18:1(11Z)/18:1(9Z)); PG(18:1(11Z)/18:1(9Z)); PGP(18:1(11Z)/18:1(9Z)); Phosphate; Pyrophosphate; Water; cis-Vaccenoyl-CoA

Reactions:
1. NADH + Dihydroxyacetone phosphate + Hydrogen Ion => NAD + Glycerol 3-phosphate; catalyst: Glycerol-3-phosphate dehydrogenase [NAD(+)], cytoplasmic (GPD1)
2. Glycerol 3-phosphate + cis-Vaccenoyl-CoA => Coenzyme A + LPA(18:1(11Z)/0:0); catalyst: Glycerol-3-phosphate acyltransferase 1, mitochondrial (GPAM)
3. Oleoyl-CoA + LPA(18:1(11Z)/0:0) => Coenzyme A + PA(18:1(11Z)/18:1(9Z)); catalyst: 1-acyl-sn-glycerol-3-phosphate acyltransferase epsilon (AGPAT5)
4. Cytidine triphosphate + PA(18:1(11Z)/18:1(9Z)) => CDP-DG(18:1(11Z)/18:1(9Z)) + Pyrophosphate; catalyst: Phosphatidate cytidylyltransferase 2 (CDS2); EC 2.7.7.41
5. CDP-DG(18:1(11Z)/18:1(9Z)) + Glycerol 3-phosphate => Cytidine monophosphate + PGP(18:1(11Z)/18:1(9Z)); catalyst: CDP-diacylglycerol--glycerol-3-phosphate 3-phosphatidyltransferase, mitochondrial (PGS1); EC 2.7.8.5
6. PGP(18:1(11Z)/18:1(9Z)) + Water => PG(18:1(11Z)/18:1(9Z)) + Phosphate; catalyst: Phosphatidylglycerophosphatase and protein-tyrosine phosphatase 1 (PTPMT1)
7. PG(18:1(11Z)/18:1(9Z)) + CDP-DG(22:6(4Z,7Z,10Z,13Z,16Z,19Z)/16:1(9Z)) => Cytidine monophosphate + CL(18:1(11Z)/18:1(9Z)/22:6(4Z,7Z,10Z,13Z,16Z,19Z)/16:1(9Z)); catalyst: Cardiolipin synthase (CRLS1)

Linked pathways:
Glycolysis via Dihydroxyacetone phosphate

References:
PMID 16678169, PMID 21173190, PMID 22409430, PMID 18238778, PMID 16460752, PMID 24549054, PMID 7772607, PMID 14702039, PMID 17974005